MD1_refined (SystemsBioinformatics/pub-data): MetaDraft reactions bigg2v1-psd (part 1 of 4)
Organism: Pseudomonas putida KT2440
777 reactions and 729 genes.

reaction | equation | compartment | EC | gene rule | PMID
1PPDCRc: L PipecolateNADP 2 oxidoreductase | Delta1-Piperideine-2-carboxylate + H+ + NADPH => L-pipecolic acid; piperidine-2-carboxylic acid + NADP+ | cytosol | 1.5.1.1, 1.5.1.21 | PP_3591 | -
LPCOXc: L Pipecolateoxygen 1 6 oxidoreductase | L-pipecolic acid; piperidine-2-carboxylic acid + O2 => Hydrogen peroxide + H+ + 2,3,4,5-Tetrahydropyridine-2-carboxylate | cytosol | 1.5.3.7 | PP_5257 | -
3_4DHBZt2: 3,4DHBZt2 | 3,4-Dihydroxybenzoate [extracellular space] <=> 3,4-Dihydroxybenzoate [periplasm] | several | - | PP_1382 | -
3_4DHBZ1t_pp: 3,4DHBZ1t LPAREN pp RPAREN | 3,4-Dihydroxybenzoate [periplasm] + H+ [periplasm] <=> 3,4-Dihydroxybenzoate [cytosol] + H+ [cytosol] | several | - | PP_1376 | -
PCADYOX: Protocatechuate 3 4 dioxygenase | 3,4-Dihydroxybenzoate + O2 => Cis,cis-Butadiene-1,2,4-tricarboxylate + 2 H+ | cytosol | 1.13.11.3 | PP_4655 and PP_4656 | -
MUCCY_kt: MUCCY kt | Cis,cis-Butadiene-1,2,4-tricarboxylate + H+ => 4-Carboxymuconolactone | cytosol | 5.5.1.2 | PP_1379 | -
4CMLCL_kt: 4CMLCL kt | 4-Carboxymuconolactone + H+ => 5-Oxo-4,5-dihydrofuran-2-acetate + CO2 | cytosol | 4.1.1.44 | PP_1381 | -
MUCLI: Mucolactone isomerase | Mucolactone <=> 5-Oxo-4,5-dihydrofuran-2-acetate | cytosol | 5.3.3.4 | PP_3714 | -
OXOAEL: 3-oxoadipate enol-lactone hydrolase | 5-Oxo-4,5-dihydrofuran-2-acetate + H2O => 3-Oxoadipate + H+ | cytosol | 3.1.1.24 | PP_1380 | -
3OADPCOAT: 3-oxoadipate CoA-transferase | 3-Oxoadipate + Succinyl-CoA => 3-Oxoadipyl-CoA + Succinate | cytosol | 2.8.3.6 | PP_3952 and PP_3951 | -
3OXCOAT: 3-oxoadipyl-CoA thiolase | CoA + 3-Oxoadipyl-CoA => Acetyl-CoA + Succinyl-CoA | cytosol | 2.3.1.16, 2.3.1.174 | PP_3280 or PP_1377 | -
ACACT1r: Acetyl-CoA C-acetyltransferase | 2 Acetyl-CoA <=> Acetoacetyl-CoA + CoA | cytosol | 2.3.1.9 | PP_2051 | -
KAT1: 3-ketoacyl-CoA thiolase | Acetoacetyl-CoA + CoA => 2 Acetyl-CoA | cytosol | 2.3.1.9 | PP_2137 or PP_2215 | -
ACCOAC: Acetyl-CoA carboxylase | Acetyl-CoA + ATP + Bicarbonate <=> ADP + H+ + Malonyl CoA + Phosphate | cytosol | 6.4.1.2 | PP_0558 and PP_1996 and PP_0559 and PP_1607 | -
MCOATA: Malonyl-CoA-ACP transacylase | Acyl carrier protein + Malonyl CoA <=> CoA + Malonyl-[acyl-carrier protein] | cytosol | 2.3.1.-, 2.3.1.0, 2.3.1.39, 2.3.1.85, 2.3.1.86 | PP_1913 | -
3OAS100: 3-oxoacyl-[acyl-carrier-protein] synthase (n-C10:0) | H+ + Malonyl-[acyl-carrier protein] + Octanoyl-ACP (n-C8:0ACP) => 3-Oxodecanoyl-[acyl-carrier protein] + Acyl carrier protein + CO2 | cytosol | 2.3.1.86 | PP_1916 or PP_4175 | -
3OAR100: 3-oxoacyl-[acyl-carrier-protein] reductase (n-C10:0) | 3-Oxodecanoyl-[acyl-carrier protein] + H+ + NADPH <=> (R)-3-Hydroxydecanoyl-[acyl-carrier protein] + NADP+ | cytosol | 1.1.1.100, 2.3.1.-, 2.3.1.85, 2.3.1.86 | PP_1914 | -
3HAACOAT100: 3 Hydroxyacyl ACPCoA Transacylase | (R)-3-Hydroxydecanoyl-[acyl-carrier protein] + CoA <=> Acyl carrier protein + (R)-Hydroxydecanoyl-CoA | cytosol | - | PP_1408 | -
3HAACOAT120: 3 Hydroxyacyl ACPCoA Transacylase | (R)-3-Hydroxydodecanoyl-[acyl-carrier protein] + CoA <=> Acyl carrier protein + (R)-3-Hydroxydodecanoyl-CoA | cytosol | - | PP_1408 | -
3HAACOAT121: 3 Hydroxyacyl ACPCoA Transacylase | (R)-3-hydroxy-cis-dodec-5-enoyl-[acyl-carrier protein] + CoA <=> Acyl carrier protein + (R)-Hydroxydodecanoyl-5-en-CoA | cytosol | - | PP_1408 | -
3HAACOAT140: 3 Hydroxyacyl ACPCoA Transacylase | (R)-3-Hydroxytetradecanoyl-[acyl-carrier protein] + CoA <=> Acyl carrier protein + (R)-3-hydroxytetradecanoyl-coa | cytosol | - | PP_1408 | -
3HAACOAT141: 3 Hydroxyacyl ACPCoA Transacylase | (R)-3-hydroxy-cis-myristol-7-eoyl-[acyl-carrier protein] + CoA <=> Acyl carrier protein + (R)-3-hydroxy-cis-myristol-7-eoyl-CoA | cytosol | - | PP_1408 | -
3HAACOAT60: 3 Hydroxyacyl ACPCoA Transacylase | (R)-3-Hydroxyhexanoyl-[acyl-carrier protein] + CoA <=> Acyl carrier protein + (R)-Hydroxyhexanoyl-CoA | cytosol | - | PP_1408 | -
3HAACOAT80: 3 Hydroxyacyl ACPCoA Transacylase | (R)-3-Hydroxyoctanoyl-[acyl-carrier protein] + CoA <=> Acyl carrier protein + (R)-Hydroxyoctanoyl-CoA | cytosol | - | PP_1408 | -
ACOATA: Acetyl-CoA ACP transacylase | Acyl carrier protein + Acetyl-CoA <=> Acetyl-ACP + CoA | cytosol | 2.3.1.-, 2.3.1.179, 2.3.1.180, 2.3.1.38, 2.3.1.41, 2.3.1.85, 2.3.1.86 | PP_4175 | -
KAS14: Beta-ketoacyl-ACP synthase | Acetyl-ACP + H+ + Malonyl-[acyl-carrier protein] => Acyl carrier protein + Acetoacetyl-ACP + CO2 | cytosol | 2.3.1.-, 2.3.1.179, 2.3.1.180, 2.3.1.41, 2.3.1.85, 2.3.1.86 | PP_4175 | -
3OAR40: 3-oxoacyl-[acyl-carrier-protein] reductase (n-C4:0) | Acetoacetyl-ACP + H+ + NADPH <=> (3R)-3-Hydroxyacyl-[acyl-carrier protein] + NADP+ | cytosol | 1.1.1.100 | PP_1914 | -
3HAD40: 3-hydroxyacyl-[acyl-carrier-protein] dehydratase (n-C4:0) | (3R)-3-Hydroxyacyl-[acyl-carrier protein] => But-2-enoyl-[acyl-carrier protein] + H2O | cytosol | 4.2.1.58 | PP_1602 or PP_4174 | -
PHAPC80 | (R)-Hydroxyoctanoyl-CoA + Medium-chain length Polyhydroxyalkanoate growing. => C8:0-Medium-chain length Polyhydroxyalkanoate. + CoA | cytosol | - | PP_5003 or PP_5005 | -
DPHAPC80 | C8:0-Medium-chain length Polyhydroxyalkanoate. + CoA => (R)-Hydroxyoctanoyl-CoA + Medium-chain length Polyhydroxyalkanoate growing. | cytosol | - | PP_5004 | -
RHACOAR80: 3R  3 Hydroxyacyl CoANADP oxidoreductase | 3-Oxooctanoyl-CoA + H+ + NADPH <=> (R)-Hydroxyoctanoyl-CoA + NADP+ | cytosol | 1.1.1.36 | PP_1914 | -
PHAPC100 | (R)-Hydroxydecanoyl-CoA + Medium-chain length Polyhydroxyalkanoate growing. => C10:0-Medium-chain length Polyhydroxyalkanoate. + CoA | cytosol | - | PP_5003 or PP_5005 | -
DPHAPC100 | C10:0-Medium-chain length Polyhydroxyalkanoate. + CoA => (R)-Hydroxydecanoyl-CoA + Medium-chain length Polyhydroxyalkanoate growing. | cytosol | - | PP_5004 | -
RHACOAR100: 3R  3 Hydroxyacyl CoANADP oxidoreductase | 3-Oxodecanoyl-CoA + H+ + NADPH <=> (R)-Hydroxydecanoyl-CoA + NADP+ | cytosol | 1.1.1.36 | PP_1914 | -
PHAPC120 | (R)-3-Hydroxydodecanoyl-CoA + Medium-chain length Polyhydroxyalkanoate growing. => C12:0-Medium-chain length Polyhydroxyalkanoate. + CoA | cytosol | - | PP_5003 or PP_5005 | -
DPHAPC120 | C12:0-Medium-chain length Polyhydroxyalkanoate. + CoA => (R)-3-Hydroxydodecanoyl-CoA + Medium-chain length Polyhydroxyalkanoate growing. | cytosol | - | PP_5004 | -
RHACOAR120: R  Hydroxyacyl CoANADP oxidoreductase | 3-Oxododecanoyl-CoA + H+ + NADPH <=> (R)-3-Hydroxydodecanoyl-CoA + NADP+ | cytosol | - | PP_1914 | -
PHAPC121 | (R)-Hydroxydodecanoyl-5-en-CoA + Medium-chain length Polyhydroxyalkanoate growing. => C12:1-Medium-chain length Polyhydroxyalkanoate. + CoA | cytosol | - | PP_5003 or PP_5005 | -
DPHAPC121 | C12:1-Medium-chain length Polyhydroxyalkanoate. + CoA => (R)-Hydroxydodecanoyl-5-en-CoA + Medium-chain length Polyhydroxyalkanoate growing. | cytosol | - | PP_5004 | -
PHAPC140 | (R)-3-hydroxytetradecanoyl-coa + Medium-chain length Polyhydroxyalkanoate growing. => C14:0-Medium-chain length Polyhydroxyalkanoate. + CoA | cytosol | - | PP_5003 or PP_5005 | -
DPHAPC140 | C14:0-Medium-chain length Polyhydroxyalkanoate. + CoA => (R)-3-hydroxytetradecanoyl-coa + Medium-chain length Polyhydroxyalkanoate growing. | cytosol | - | PP_5004 | -
RHACOAR140: 3R  3 Hydroxyacyl CoANADP oxidoreductase | 3-Oxotetradecanoyl-CoA + H+ + NADPH <=> (R)-3-hydroxytetradecanoyl-coa + NADP+ | cytosol | 1.1.1.36 | PP_1914 | -
PHAPC141 | (R)-3-hydroxy-cis-myristol-7-eoyl-CoA + Medium-chain length Polyhydroxyalkanoate growing. => C14:1-Medium-chain length Polyhydroxyalkanoate. + CoA | cytosol | - | PP_5003 or PP_5005 | -
DPHAPC141 | C14:1-Medium-chain length Polyhydroxyalkanoate. + CoA => (R)-3-hydroxy-cis-myristol-7-eoyl-CoA + Medium-chain length Polyhydroxyalkanoate growing. | cytosol | - | PP_5004 | -
PHAPC60 | (R)-Hydroxyhexanoyl-CoA + Medium-chain length Polyhydroxyalkanoate growing. => C6:0-Medium-chain length Polyhydroxyalkanoate + CoA | cytosol | - | PP_5003 or PP_5005 | -
DPHAPC60 | C6:0-Medium-chain length Polyhydroxyalkanoate + CoA => (R)-Hydroxyhexanoyl-CoA + Medium-chain length Polyhydroxyalkanoate growing. | cytosol | - | PP_5004 | -
RHACOAR60: 3R  3 Hydroxyacyl CoANADP oxidoreductase | 3-Oxohexanoyl-CoA + H+ + NADPH <=> (R)-Hydroxyhexanoyl-CoA + NADP+ | cytosol | 1.1.1.36 | PP_1914 | -
3HAD100: 3-hydroxyacyl-[acyl-carrier-protein] dehydratase (n-C10:0) | (R)-3-Hydroxydecanoyl-[acyl-carrier protein] => H2O + Trans-Dec-2-enoyl-[acyl-carrier protein] | cytosol | 2.3.1.-, 2.3.1.85, 2.3.1.86, 4.2.1.58, 4.2.1.59, 4.2.1.60, 4.2.1.61 | PP_1602 or PP_4174 | -
T2DECAI: Trans-2-decenoyl-ACP isomerase | Trans-Dec-2-enoyl-[acyl-carrier protein] <=> Cis-dec-3-enoyl-[acyl-carrier protein] (n-C10:1) | cytosol | - | PP_4174 | -
3OAS121: 3-oxoacyl-[acyl-carrier-protein] synthase (n-C12:1) | Cis-dec-3-enoyl-[acyl-carrier protein] (n-C10:1) + H+ + Malonyl-[acyl-carrier protein] => 3-oxo-cis-dodec-5-enoyl-[acyl-carrier protein] + Acyl carrier protein + CO2 | cytosol | 2.3.1.41 | PP_4175 | -
3OAR121: 3-oxoacyl-[acyl-carrier-protein] reductase (n-C12:1) | 3-oxo-cis-dodec-5-enoyl-[acyl-carrier protein] + H+ + NADPH => (R)-3-hydroxy-cis-dodec-5-enoyl-[acyl-carrier protein] + NADP+ | cytosol | 1.1.1.100 | PP_1914 | -
3HAD121: 3-hydroxyacyl-[acyl-carrier-protein] dehydratase (n-C12:1) | (R)-3-hydroxy-cis-dodec-5-enoyl-[acyl-carrier protein] => H2O + Trans-3-cis-5-dodecenoyl-[acyl-carrier protein] | cytosol | 4.2.1.61 | PP_1602 or PP_4174 | -
3OAS120: 3-oxoacyl-[acyl-carrier-protein] synthase (n-C12:0) | Decanoyl-ACP (n-C10:0ACP) + H+ + Malonyl-[acyl-carrier protein] => 3-Oxododecanoyl-[acyl-carrier protein] + Acyl carrier protein + CO2 | cytosol | 2.3.1.86 | PP_1916 or PP_4175 | -
3OAR120: 3-oxoacyl-[acyl-carrier-protein] reductase (n-C12:0) | 3-Oxododecanoyl-[acyl-carrier protein] + H+ + NADPH <=> (R)-3-Hydroxydodecanoyl-[acyl-carrier protein] + NADP+ | cytosol | 1.1.1.100, 2.3.1.-, 2.3.1.85, 2.3.1.86 | PP_1914 | -
3HAD120: 3-hydroxyacyl-[acyl-carrier-protein] dehydratase (n-C12:0) | (R)-3-Hydroxydodecanoyl-[acyl-carrier protein] => H2O + Trans-Dodec-2-enoyl-[acyl-carrier protein] | cytosol | 2.3.1.-, 2.3.1.85, 2.3.1.86, 4.2.1.58, 4.2.1.59, 4.2.1.60, 4.2.1.61 | PP_1602 or PP_4174 | -
3OAS140: 3-oxoacyl-[acyl-carrier-protein] synthase (n-C14:0) | Dodecanoyl-ACP (n-C12:0ACP) + H+ + Malonyl-[acyl-carrier protein] => 3-Oxotetradecanoyl-[acyl-carrier protein] + Acyl carrier protein + CO2 | cytosol | 2.3.1.86 | PP_1916 or PP_4175 | -
3OAR140: 3-oxoacyl-[acyl-carrier-protein] reductase (n-C14:0) | 3-Oxotetradecanoyl-[acyl-carrier protein] + H+ + NADPH <=> (R)-3-Hydroxytetradecanoyl-[acyl-carrier protein] + NADP+ | cytosol | 1.1.1.100, 2.3.1.-, 2.3.1.85, 2.3.1.86 | PP_1914 | -
3HAD140: 3-hydroxyacyl-[acyl-carrier-protein] dehydratase (n-C14:0) | (R)-3-Hydroxytetradecanoyl-[acyl-carrier protein] => H2O + Trans-Tetradec-2-enoyl-[acyl-carrier protein] | cytosol | 2.3.1.-, 2.3.1.85, 2.3.1.86, 4.2.1.59, 4.2.1.61 | PP_1602 or PP_4174 | -
3OAS141: 3-oxoacyl-[acyl-carrier-protein] synthase (n-C14:1) | Cis-dodec-5-enoyl-[acyl-carrier protein] (n-C12:1) + H+ + Malonyl-[acyl-carrier protein] => 3-oxo-cis-myristol-7-eoyl-[acyl-carrier protein] + Acyl carrier protein + CO2 | cytosol | 2.3.1.41 | PP_4175 | -
3OAR141: 3-oxoacyl-[acyl-carrier-protein] reductase (n-C14:1) | 3-oxo-cis-myristol-7-eoyl-[acyl-carrier protein] + H+ + NADPH => (R)-3-hydroxy-cis-myristol-7-eoyl-[acyl-carrier protein] + NADP+ | cytosol | 1.1.1.100 | PP_1914 | -
3HAD141: 3-hydroxyacyl-[acyl-carrier-protein] dehydratase (n-C14:1) | (R)-3-hydroxy-cis-myristol-7-eoyl-[acyl-carrier protein] => H2O + Trans-3-cis-7-myristoleoyl-[acyl-carrier protein] | cytosol | 4.2.1.61 | PP_1602 or PP_4174 | -
3OAS160: 3-oxoacyl-[acyl-carrier-protein] synthase (n-C16:0) | H+ + Malonyl-[acyl-carrier protein] + Myristoyl-ACP (n-C14:0ACP) => 3-Oxohexadecanoyl-[acyl-carrier protein] + Acyl carrier protein + CO2 | cytosol | 2.3.1.86 | PP_1916 or PP_4175 | -
3OAR160: 3-oxoacyl-[acyl-carrier-protein] reductase (n-C16:0) | 3-Oxohexadecanoyl-[acyl-carrier protein] + H+ + NADPH <=> R-3-hydroxypalmitoyl-[acyl-carrier protein] + NADP+ | cytosol | 1.1.1.100, 2.3.1.-, 2.3.1.85, 2.3.1.86 | PP_1914 | -
3HAD160: 3-hydroxyacyl-[acyl-carrier-protein] dehydratase (n-C16:0) | R-3-hydroxypalmitoyl-[acyl-carrier protein] => H2O + Trans-Hexadec-2-enoyl-[acyl-carrier protein] | cytosol | 2.3.1.-, 2.3.1.85, 2.3.1.86, 4.2.1.59, 4.2.1.61 | PP_1602 or PP_4174 | -
3OAS161: 3-oxoacyl-[acyl-carrier-protein] synthase (n-C16:1) | H+ + Malonyl-[acyl-carrier protein] + Cis-tetradec-7-enoyl-[acyl-carrier protein] (n-C14:1) => 3-oxo-cis-palm-9-eoyl-[acyl-carrier protein] + Acyl carrier protein + CO2 | cytosol | 2.3.1.41 | PP_4175 | -
3OAR161: 3-oxoacyl-[acyl-carrier-protein] reductase (n-C16:1) | 3-oxo-cis-palm-9-eoyl-[acyl-carrier protein] + H+ + NADPH => (R)-3-hydroxy-cis-palm-9-eoyl-[acyl-carrier protein] + NADP+ | cytosol | 1.1.1.100 | PP_1914 | -
3HAD161: 3-hydroxyacyl-[acyl-carrier-protein] dehydratase (n-C16:1) | (R)-3-hydroxy-cis-palm-9-eoyl-[acyl-carrier protein] => H2O + Trans-3-cis-9-palmitoleoyl-[acyl-carrier protein] | cytosol | 4.2.1.61 | PP_1602 or PP_4174 | -
3OAS180: 3-oxoacyl-[acyl-carrier-protein] synthase (n-C18:0) | H+ + Malonyl-[acyl-carrier protein] + Palmitoyl-ACP (n-C16:0ACP) => 3-Oxooctadecanoyl-[acyl-carrier protein] + Acyl carrier protein + CO2 | cytosol | 2.3.1.41 | PP_4175 | -
3OAR180: 3-oxoacyl-[acyl-carrier-protein] reductase (n-C18:0) | 3-Oxooctadecanoyl-[acyl-carrier protein] + H+ + NADPH <=> (R)-3-Hydroxyoctadecanoyl-[acyl-carrier protein] + NADP+ | cytosol | 1.1.1.100 | PP_1914 | -
3HAD180: 3-hydroxyacyl-[acyl-carrier-protein] dehydratase (n-C18:0) | (R)-3-Hydroxyoctadecanoyl-[acyl-carrier protein] => H2O + Trans-octadec-2-enoyl-[acyl-carrier protein] | cytosol | 2.3.1.-, 4.2.1.-, 4.2.1.61 | PP_1602 or PP_4174 | -
3OAS181: 3-oxoacyl-[acyl-carrier-protein] synthase (n-C18:1) | H+ + Cis-hexadec-9-enoyl-[acyl-carrier protein] (n-C16:1) + Malonyl-[acyl-carrier protein] => 3-oxo-cis-vacc-11-enoyl-[acyl-carrier protein] + Acyl carrier protein + CO2 | cytosol | 2.3.1.179 | PP_4175 | -
3OAR181: 3-oxoacyl-[acyl-carrier-protein] reductase (n-C18:1) | 3-oxo-cis-vacc-11-enoyl-[acyl-carrier protein] + H+ + NADPH => (R)-3-hydroxy-cis-vacc-11-enoyl-[acyl-carrier protein] + NADP+ | cytosol | 1.1.1.100 | PP_1914 | -
3HAD181: 3-hydroxyacyl-[acyl-carrier-protein] dehydratase (n-C18:1) | (R)-3-hydroxy-cis-vacc-11-enoyl-[acyl-carrier protein] => H2O + Trans-3-cis-11-vacceoyl-[acyl-carrier protein] | cytosol | 4.2.1.61 | PP_1602 or PP_4174 | -
3OAS60: 3-oxoacyl-[acyl-carrier-protein] synthase (n-C6:0) | Butyryl-ACP (n-C4:0ACP) + H+ + Malonyl-[acyl-carrier protein] => 3-Oxohexanoyl-[acyl-carrier protein] + Acyl carrier protein + CO2 | cytosol | 2.3.1.86 | PP_1916 or PP_4175 | -
3OAR60: 3-oxoacyl-[acyl-carrier-protein] reductase (n-C6:0) | 3-Oxohexanoyl-[acyl-carrier protein] + H+ + NADPH <=> (R)-3-Hydroxyhexanoyl-[acyl-carrier protein] + NADP+ | cytosol | 1.1.1.100, 2.3.1.-, 2.3.1.85, 2.3.1.86 | PP_1914 | -
3HAD60: 3-hydroxyacyl-[acyl-carrier-protein] dehydratase (n-C6:0) | (R)-3-Hydroxyhexanoyl-[acyl-carrier protein] => H2O + Trans-Hex-2-enoyl-[acyl-carrier protein] | cytosol | 2.3.1.-, 2.3.1.85, 2.3.1.86, 4.2.1.58, 4.2.1.59 | PP_1602 or PP_4174 | -
3OAS80: 3-oxoacyl-[acyl-carrier-protein] synthase (n-C8:0) | H+ + Hexanoyl-ACP (n-C6:0ACP) + Malonyl-[acyl-carrier protein] => 3-Oxooctanoyl-[acyl-carrier protein] + Acyl carrier protein + CO2 | cytosol | 2.3.1.86 | PP_1916 or PP_4175 | -
3OAR80: 3-oxoacyl-[acyl-carrier-protein] reductase (n-C8:0) | 3-Oxooctanoyl-[acyl-carrier protein] + H+ + NADPH <=> (R)-3-Hydroxyoctanoyl-[acyl-carrier protein] + NADP+ | cytosol | 1.1.1.100, 2.3.1.-, 2.3.1.85, 2.3.1.86 | PP_1914 | -
3HAD80: 3-hydroxyacyl-[acyl-carrier-protein] dehydratase (n-C8:0) | (R)-3-Hydroxyoctanoyl-[acyl-carrier protein] => H2O + Trans-Oct-2-enoyl-[acyl-carrier protein] | cytosol | 2.3.1.-, 2.3.1.85, 2.3.1.86, 4.2.1.58, 4.2.1.59, 4.2.1.61 | PP_1602 or PP_4174 | -
KAS15: Beta-ketoacyl-ACP synthase (2) | Acetyl-CoA + H+ + Malonyl-[acyl-carrier protein] => Acetoacetyl-ACP + CO2 + CoA | cytosol | 2.3.1.180 | PP_4379 | -
MACPD: Malonyl-ACP decarboxylase | H+ + Malonyl-[acyl-carrier protein] => Acetyl-ACP + CO2 | cytosol | 2.3.1.-, 4.1.1.87 | PP_4175 | -
ACGS: N-acetylglutamate synthase | Acetyl-CoA + L-Glutamate => N-Acetyl-L-glutamate + CoA + H+ | cytosol | 2.3.1.1 | PP_1346 or PP_5185 | -
ACGK: Acetylglutamate kinase | N-Acetyl-L-glutamate + ATP => N-Acetyl-L-glutamyl 5-phosphate + ADP | cytosol | 2.7.2.8 | PP_5289 | -
AGPR: N-acetyl-g-glutamyl-phosphate reductase | N-Acetyl-L-glutamate 5-semialdehyde + NADP+ + Phosphate <=> N-Acetyl-L-glutamyl 5-phosphate + H+ + NADPH | cytosol | 1.2.1.38 | PP_3633 | -
ORNTAC: Ornithine transacetylase | N2-Acetyl-L-ornithine + L-Glutamate <=> N-Acetyl-L-glutamate + Ornithine | cytosol | 2.3.1.35 | PP_1346 | -
ARGORNt7pp: Arginine/ornithine antiporter (periplasm) | L-Arginine [periplasm] + Ornithine [cytosol] <=> L-Arginine [cytosol] + Ornithine [periplasm] | several | - | PP_1002 | -
ARGDC: Arginine decarboxylase | L-Arginine + H+ => Agmatine + CO2 | cytosol | 4.1.1.19 | PP_0567 | -
AGMT: Agmatinase | Agmatine + H2O => Putrescine + Urea | cytosol | 3.5.3.11 | PP_2196 | -
UREA: Urease | H2O + 2 H+ + Urea => CO2 + 2 Ammonium | cytosol | 3.5.1.5 | PP_2844 and PP_2845 and PP_2843 | -
ARGDr: Arginine deiminase | L-Arginine + H2O => L-Citrulline + Ammonium | cytosol | 3.5.3.6 | PP_1001 | -
ARGSS: Argininosuccinate synthase | L-Aspartate + ATP + L-Citrulline => AMP + N(omega)-(L-Arginino)succinate + H+ + Diphosphate | cytosol | 6.3.4.5 | PP_1088 | -
ARGSL: Argininosuccinate lyase | N(omega)-(L-Arginino)succinate <=> L-Arginine + Fumarate | cytosol | 4.3.2.1 | PP_0184 | -
ARGTRS: Arginyl-tRNA synthetase | L-Arginine + ATP + TRNA(Arg) => AMP + L-Arginyl-tRNA(Arg) + Diphosphate | cytosol | 6.1.1.19 | PP_5089 | -
ARUH: L Arginine pyruvate transaminase | L-Arginine + Pyruvate <=> 2-Oxoarginine + L-Alanine | cytosol | 2.6.1.84 | PP_3721 | -
OARGDC: Oxoarginine decarboxylase | 2-Oxoarginine + H+ => CO2 + 4-Guanidinobutanal | cytosol | 4.1.1.75 | PP_1394 | -
GDBTALDH: 4 Guanidinobutanoate | 4-Guanidinobutanal + H2O + NAD+ => 4 Guanidinobutanoate + 2 H+ + NADH | cytosol | 1.2.1.54 | PP_5278 | -
GUDBUTNAH: 4-Guanidinobutanoate amidinohydrolase | 4 Guanidinobutanoate + H2O => 4-Aminobutanoate + Urea | cytosol | 3.5.3.7 | PP_4523 | -
ABTA: 4-aminobutyrate transaminase | 4-Aminobutanoate + 2-Oxoglutarate <=> L-Glutamate + Succinic semialdehyde | cytosol | 2.6.1.19 | PP_4108 or PP_0214 | -
ACOTA: Acetylornithine transaminase | N2-Acetyl-L-ornithine + 2-Oxoglutarate <=> N-Acetyl-L-glutamate 5-semialdehyde + L-Glutamate | cytosol | 2.6.1.11 | PP_4481 | -
APTNAT: 5-aminopentanoate:2-oxoglutarate aminotransferase | 5-Aminopentanoate + 2-Oxoglutarate <=> L-Glutamate + 5-Oxopentanoate | cytosol | 2.6.1.48 | PP_0214 | -
ASPTA: Aspartate transaminase | 2-Oxoglutarate + L-Aspartate <=> L-Glutamate + Oxaloacetate | cytosol | 2.6.1.1 | PP_3721 | -
DABAAT | L-2,4-Diaminobutanoate + 2-Oxoglutarate + 2 H+ <=> L-Aspartate 4-semialdehyde + L-Glutamate | cytosol | 2.6.1.76 | PP_2800 or PP_4223 | -
DHDPS: Dihydrodipicolinate synthase | L-Aspartate 4-semialdehyde + Pyruvate => 2,3-Dihydrodipicolinate + 2 H2O + H+ | cytosol | - | PP_1237 | -
DHDPRy: Dihydrodipicolinate reductase (NADPH) | 2,3-Dihydrodipicolinate + H+ + NADPH => NADP+ + 2,3,4,5-Tetrahydrodipicolinate | cytosol | 1.3.1.26 | PP_4725 | -
THDPS: Tetrahydrodipicolinate succinylase | H2O + Succinyl-CoA + 2,3,4,5-Tetrahydrodipicolinate => CoA + N-Succinyl-2-L-amino-6-oxoheptanedioate | cytosol | 2.3.1.117 | PP_1530 | -
SDPTA: Succinyldiaminopimelate transaminase | 2-Oxoglutarate + N-Succinyl-LL-2,6-diaminoheptanedioate <=> L-Glutamate + N-Succinyl-2-L-amino-6-oxoheptanedioate | cytosol | 2.6.1.17 | PP_1588 | -
DHFS: Dihydrofolate synthase | ATP + Dihydropteroate + L-Glutamate => ADP + 7,8-Dihydrofolate + H+ + Phosphate | cytosol | 6.3.2.12, 6.3.2.17 | PP_1997 | -
DHFR: Dihydrofolate reductase | 7,8-Dihydrofolate + H+ + NADPH <=> NADP+ + 5,6,7,8-Tetrahydrofolate | cytosol | 1.5.1.3 | PP_5132 | -
AICART: Phosphoribosylaminoimidazolecarboxamide formyltransferase | 10-Formyltetrahydrofolate + 5-Amino-1-(5-Phospho-D-ribosyl)imidazole-4-carboxamide <=> 5-Formamido-1-(5-phospho-D-ribosyl)imidazole-4-carboxamide + 5,6,7,8-Tetrahydrofolate | cytosol | 2.1.2.3 | PP_4822 | -
IMPC: IMP cyclohydrolase | H2O + IMP <=> 5-Formamido-1-(5-phospho-D-ribosyl)imidazole-4-carboxamide | cytosol | 2.1.2.3, 3.5.4.10 | PP_4822 | -
GARFT: Phosphoribosylglycinamide formyltransferase | 10-Formyltetrahydrofolate + N1-(5-Phospho-D-ribosyl)glycinamide <=> N2-Formyl-N1-(5-phospho-D-ribosyl)glycinamide + H+ + 5,6,7,8-Tetrahydrofolate | cytosol | 2.1.2.2 | PP_1664 | -
PRFGS: Phosphoribosylformylglycinamidine synthase | ATP + N2-Formyl-N1-(5-phospho-D-ribosyl)glycinamide + L-Glutamine + H2O => ADP + 2-(Formamido)-N1-(5-phospho-D-ribosyl)acetamidine + L-Glutamate + H+ + Phosphate | cytosol | 6.3.5.3 | PP_1037 | -
PRAIS: Phosphoribosylaminoimidazole synthase | ATP + 2-(Formamido)-N1-(5-phospho-D-ribosyl)acetamidine => ADP + 5-amino-1-(5-phospho-D-ribosyl)imidazole + 2 H+ + Phosphate | cytosol | 6.3.3.1 | PP_1665 | -
AIRCr: Phosphoribosylaminoimidazole carboxylase | 5-amino-1-(5-phospho-D-ribosyl)imidazole + CO2 <=> 5-amino-1-(5-phospho-D-ribosyl)imidazole-4-carboxylate + H+ | cytosol | 4.1.1.21 | PP_5335 and PP_5336 | -
PRASCSi: Phosphoribosylaminoimidazolesuccinocarboxamide synthase | 5-amino-1-(5-phospho-D-ribosyl)imidazole-4-carboxylate + L-Aspartate + ATP <=> (S)-2-[5-Amino-1-(5-phospho-D-ribosyl)imidazole-4-carboxamido]succinate + ADP + H+ + Phosphate | cytosol | 6.3.2.6 | PP_1240 | -
ADSL2r: Adenylosuccinate lyase | (S)-2-[5-Amino-1-(5-phospho-D-ribosyl)imidazole-4-carboxamido]succinate <=> 5-Amino-1-(5-Phospho-D-ribosyl)imidazole-4-carboxamide + Fumarate | cytosol | 4.3.2.2 | PP_4016 | -
ADPT2: Adenine phosphoribosyltransferase | 5-Amino-1-(5-Phospho-D-ribosyl)imidazole-4-carboxamide + Diphosphate <=> C04051 + 5-Phospho-alpha-D-ribose 1-diphosphate | cytosol | 2.4.2.7 | PP_4266 | -
ADPT: Adenine phosphoribosyltransferase | Adenine + 5-Phospho-alpha-D-ribose 1-diphosphate => AMP + Diphosphate | cytosol | 2.4.2.7, 2.4.2.8 | PP_4266 | -
ANPRT: Anthranilate phosphoribosyltransferase | Anthranilate + 5-Phospho-alpha-D-ribose 1-diphosphate => Diphosphate + N-(5-Phospho-D-ribosyl)anthranilate | cytosol | 2.4.2.18 | PP_0421 | -
PRAIi: Phosphoribosylanthranilate isomerase (irreversible) | N-(5-Phospho-D-ribosyl)anthranilate <=> 1-(2-Carboxyphenylamino)-1-deoxy-D-ribulose 5-phosphate | cytosol | 5.3.1.24 | PP_1995 | -
IGPS: Indole-3-glycerol-phosphate synthase | 1-(2-Carboxyphenylamino)-1-deoxy-D-ribulose 5-phosphate + H+ => C'-(3-Indolyl)-glycerol 3-phosphate + CO2 + H2O | cytosol | 4.1.1.48 | PP_0422 | -
TRPS1: Tryptophan synthase (indoleglycerol phosphate) | C'-(3-Indolyl)-glycerol 3-phosphate + L-Serine <=> Glyceraldehyde 3-phosphate + H2O + L-Tryptophan | cytosol | 4.2.1.20 | PP_0082 and PP_0083 | -
DXPS: 1-deoxy-D-xylulose 5-phosphate synthase | Glyceraldehyde 3-phosphate + H+ + Pyruvate => CO2 + 1-deoxy-D-xylulose 5-phosphate | cytosol | 2.2.1.7 | PP_0527 | -
DXPRIi: 1-deoxy-D-xylulose reductoisomerase | 1-deoxy-D-xylulose 5-phosphate + H+ + NADPH => 2-C-methyl-D-erythritol 4-phosphate + NADP+ | cytosol | 1.1.1.267 | PP_1597 | -
MEPCT: 2-C-methyl-D-erythritol 4-phosphate cytidylyltransferase | 2-C-methyl-D-erythritol 4-phosphate + CTP + H+ => 4-(cytidine 5'-diphospho)-2-C-methyl-D-erythritol + Diphosphate | cytosol | 2.7.7.60 | PP_1614 | -
CDPMEK: 4-(cytidine 5'-diphospho)-2-C-methyl-D-erythritol kinase | 4-(cytidine 5'-diphospho)-2-C-methyl-D-erythritol + ATP => 2-phospho-4-(cytidine 5'-diphospho)-2-C-methyl-D-erythritol + ADP + H+ | cytosol | 2.7.1.148 | PP_0723 | -
MECDPS: 2-C-methyl-D-erythritol 2,4-cyclodiphosphate synthase | 2-phospho-4-(cytidine 5'-diphospho)-2-C-methyl-D-erythritol => 2-C-methyl-D-erythritol 2,4-cyclodiphosphate + CMP | cytosol | 4.6.1.12 | PP_1618 | -
MECDPDH: 2C-methyl-D-erythritol 2,4 cyclodiphosphate dehydratase | 2-C-methyl-D-erythritol 2,4-cyclodiphosphate + H+ => 1-hydroxy-2-methyl-2-(E)-butenyl 4-diphosphate + H2O | cytosol | - | PP_0853 | -
IPDPS: 1-hydroxy-2-methyl-2-(E)-butenyl 4-diphosphate reductase (ipdp) | 1-hydroxy-2-methyl-2-(E)-butenyl 4-diphosphate + H+ + NADH => H2O + Isopentenyl diphosphate + NAD+ | cytosol | 1.17.1.2 | PP_0606 | -
DMATT: Dimethylallyltranstransferase | Dimethylallyl diphosphate + Isopentenyl diphosphate => Geranyl diphosphate + Diphosphate | cytosol | 2.5.1.1 | PP_0528 | -
GRTT: Geranyltranstransferase | Geranyl diphosphate + Isopentenyl diphosphate => Farnesyl diphosphate + Diphosphate | cytosol | 2.5.1.10 | PP_0528 | -
HEMEOS: Heme O synthase | Farnesyl diphosphate + H2O + Protoheme => Heme O + Diphosphate | cytosol | 2.5.1.- | PP_0816 or PP_0110 | -
IPDDI: Isopentenyl-diphosphate D-isomerase | Isopentenyl diphosphate <=> Dimethylallyl diphosphate | cytosol | 5.3.3.2 | PP_0565 | -
PDX5PS: Pyridoxine 5'-phosphate synthase | 1-deoxy-D-xylulose 5-phosphate + NAD+ + O-Phospho-4-hydroxy-L-threonine => CO2 + 2 H2O + H+ + NADH + Pyridoxine 5'-phosphate + Phosphate | cytosol | - | PP_1436 and PP_0402 | -
PDX5POi: Pyridoxine 5'-phosphate oxidase | O2 + Pyridoxine 5'-phosphate => Hydrogen peroxide + Pyridoxal 5'-phosphate | cytosol | 1.4.3.5 | PP_1129 | -
PYDXPP: Pyridoxal 5-phosphate phosphatase | H2O + Pyridoxal 5'-phosphate => Phosphate + Pyridoxal | cytosol | 3.1.3.74 | PP_5357 | -
PDXPP: Pyridoxine 5-phosphate phosphatase | H2O + Pyridoxine 5'-phosphate => Phosphate + Pyridoxine | cytosol | 3.1.3.74 | PP_5357 | -
FBA: Fructose-bisphosphate aldolase | D-Fructose 1,6-bisphosphate <=> Dihydroxyacetone phosphate + Glyceraldehyde 3-phosphate | cytosol | 4.1.2.13 | PP_4960 | -
G3PD2: Glycerol-3-phosphate dehydrogenase (NADP) | Glycerol 3-phosphate + NADP+ <=> Dihydroxyacetone phosphate + H+ + NADPH | cytosol | 1.1.1.94 | PP_4169 | -
QULNS: Quinolinate synthase | Dihydroxyacetone phosphate + Iminoaspartate => 2 H2O + Phosphate + Quinolinate | cytosol | 2.5.1.72 | PP_1231 | -
NNDPR: Nicotinate-nucleotide diphosphorylase (carboxylating) | 2 H+ + 5-Phospho-alpha-D-ribose 1-diphosphate + Quinolinate => CO2 + Nicotinate D-ribonucleotide + Diphosphate | cytosol | 2.4.2.19 | PP_0787 | -
NNATr: Nicotinate-nucleotide adenylyltransferase | ATP + H+ + Nicotinate D-ribonucleotide <=> Deamino-NAD+ + Diphosphate | cytosol | 2.7.7.1, 2.7.7.18 | PP_4810 | -
NADS2: Nicotinate-mononucleotide adenylyltransferase | ATP + Deamino-NAD+ + L-Glutamine + H2O => AMP + L-Glutamate + H+ + NAD+ + Diphosphate | cytosol | 6.3.5.1 | PP_4869 | -
GLNS: Glutamine synthetase | ATP + L-Glutamate + Ammonium => ADP + L-Glutamine + H+ + Phosphate | cytosol | 6.3.1.2 | PP_5046 | -
ADCYRS: Adenosylcobyric acid synthase (glutamine-hydrolysing) | Adenosyl cobyrinate diamide + 4 ATP + 4 L-Glutamine + 4 H2O => Adenosyl-cobyric acid + 4 ADP + 4 L-Glutamate + 4 H+ + 4 Phosphate | cytosol | 6.3.5.10 | PP_1677 | -
ADCPS1: Adenosylcobinamide-phosphate synthase | Adenosyl-cobyric acid + 1-Aminopropan-2-ol + ATP => Adenosyl cobinamide + ADP + H+ + Phosphate | cytosol | 6.3.1.10 | PP_1675 and PP_1676 | -
ADOCBIK: Adenosyl cobinamide kinase | Adenosyl cobinamide + ATP => Adenosyl cobinamide phosphate + ADP + H+ | cytosol | 2.7.1.156 | PP_1678 | -
ACBIPGT: Adenosyl cobinamide phosphate guanyltransferase | Adenosyl cobinamide phosphate + GTP + H+ => Adenosine-GDP-cobinamide + Diphosphate | cytosol | 2.7.7.62 | PP_1678 | -
ADOCBLS: Adenosylcobalamin 5'-phosphate synthase | Adenosine-GDP-cobinamide + N1-(alpha-D-ribosyl)-5,6-dimethylbenzimidazole => Adenosylcobalamin + GMP + H+ | cytosol | 2.7.8.26 | PP_1681 | -
GK1: Guanylate kinase (GMP:ATP) | ATP + GMP <=> ADP + GDP | cytosol | 2.7.4.8 | PP_5296 | -
NTD9: 5'-nucleotidase (GMP) | GMP + H2O => Guanosine + Phosphate | cytosol | 3.1.3.5 | PP_1620 | -
GNNUC: Ribosylpyrimidine nucleosidase | Guanosine + H2O => Guanine + D-Ribose | cytosol | 3.2.2.1, 3.2.2.8 | PP_2460 | -
GUAD: Guanine deaminase | Guanine + H2O + H+ => Ammonium + Xanthine | cytosol | 3.5.4.3 | PP_4281 | -
XAND: Xanthine dehydrogenase | H2O + NAD+ + Xanthine => H+ + NADH + Urate | cytosol | 1.17.1.4 | PP_4279 and PP_4278 | -
GUAPRT: Guanine phosphoribosyltransferase | Guanine + 5-Phospho-alpha-D-ribose 1-diphosphate => GMP + Diphosphate | cytosol | 2.4.2.22, 2.4.2.7, 2.4.2.8 | PP_0747 | -
RBK: Ribokinase | ATP + D-Ribose <=> ADP + H+ + Alpha-D-Ribose 5-phosphate | cytosol | 2.7.1.15 | PP_2458 | -
PPM: Phosphopentomutase | Alpha-D-Ribose 1-phosphate <=> Alpha-D-Ribose 5-phosphate | cytosol | 5.4.2.-, 5.4.2.2, 5.4.2.7 | PP_1777 | -
PRPPS: Phosphoribosylpyrophosphate synthetase | ATP + Alpha-D-Ribose 5-phosphate <=> AMP + H+ + 5-Phospho-alpha-D-ribose 1-diphosphate | cytosol | 2.7.6.1 | PP_0722 | -
ATPPRT: ATP phosphoribosyltransferase | ATP + 5-Phospho-alpha-D-ribose 1-diphosphate <=> Diphosphate + 1-(5-Phosphoribosyl)-ATP | cytosol | 2.4.2.17 | PP_0965 | -
PRATPP: Phosphoribosyl-ATP pyrophosphatase | H2O + 1-(5-Phosphoribosyl)-ATP => H+ + Diphosphate + 1-(5-Phosphoribosyl)-AMP | cytosol | 3.6.1.31 | PP_5015 | -
PRAMPC: Phosphoribosyl-AMP cyclohydrolase | H2O + 1-(5-Phosphoribosyl)-AMP => 1-(5-Phosphoribosyl)-5-[(5-phosphoribosylamino)methylideneamino]imidazole-4-carboxamide | cytosol | 3.5.4.19 | PP_5014 | -
PRMICI: 1-(5-phosphoribosyl)-5-[(5-phosphoribosylamino)methylideneamino)imidazole-4-carboxamide isomerase | 1-(5-Phosphoribosyl)-5-[(5-phosphoribosylamino)methylideneamino]imidazole-4-carboxamide => 5-[(5-phospho-1-deoxyribulos-1-ylamino)methylideneamino]-1-(5-phosphoribosyl)imidazole-4-carboxamide | cytosol | 5.3.1.16 | PP_0292 | -
IG3PS: Imidazole-glycerol-3-phosphate synthase | L-Glutamine + 5-[(5-phospho-1-deoxyribulos-1-ylamino)methylideneamino]-1-(5-phosphoribosyl)imidazole-4-carboxamide => 5-Amino-1-(5-Phospho-D-ribosyl)imidazole-4-carboxamide + D-erythro-1-(Imidazol-4-yl)glycerol 3-phosphate + L-Glutamate + H+ | cytosol | 2.4.2.-, 4.1.3.- | PP_0290 and PP_0293 | -
IGPDH: Imidazoleglycerol-phosphate dehydratase | D-erythro-1-(Imidazol-4-yl)glycerol 3-phosphate => H2O + 3-(Imidazol-4-yl)-2-oxopropyl phosphate | cytosol | 4.2.1.19 | PP_0289 | -
HSTPT: Histidinol-phosphate transaminase | L-Glutamate + 3-(Imidazol-4-yl)-2-oxopropyl phosphate <=> 2-Oxoglutarate + L-Histidinol phosphate | cytosol | 2.6.1.9 | PP_0967 | -
AKGDa: Oxoglutarate dehydrogenase (lipoamide) | 2-Oxoglutarate + H+ + Lipoamide <=> CO2 + S Succinyldihydrolipoamide | cytosol | 1.2.4.2 | PP_4189 | -
AKGDb: Oxoglutarate dehydrogenase (dihydrolipoamide S-succinyltransferase) | CoA + S Succinyldihydrolipoamide <=> Dihydrolipoamide + Succinyl-CoA | cytosol | 2.3.1.61 | PP_4188 | -
PDHbr: Pyruvate dehydrogenase (dihydrolipoamide) reversible | S-Acetyldihydrolipoamide + CoA <=> Acetyl-CoA + Dihydrolipoamide | cytosol | 2.3.1.12, 2.3.1.168 | PP_0338 | -
ACS: Acetyl-CoA synthetase | Acetate + ATP + CoA <=> Acetyl-CoA + AMP + Diphosphate | cytosol | 6.2.1.1 | PP_4702 or PP_4487 | -
CS: Citrate synthase | Acetyl-CoA + H2O + Oxaloacetate => Citrate + CoA + H+ | cytosol | 2.3.3.1, 2.3.3.16, 2.3.3.3 | PP_4194 | -
ACONT: Aconitate hydratase | Citrate <=> Isocitrate | cytosol | 4.2.1.3 | PP_2339 or PP_2112 | -
ACONTb: Aconitase (half-reaction B, Isocitrate hydro-lyase) | Cis-Aconitate + H2O <=> Isocitrate | cytosol | 4.2.1.3 | PP_2339 or PP_2112 | -
ICDHyr: Isocitrate dehydrogenase (NADP) | Isocitrate + NADP+ <=> 2-Oxoglutarate + CO2 + NADPH | cytosol | 1.1.1.42 | PP_4012 or PP_4011 | -
AKGDH: 2-Oxogluterate dehydrogenase | 2-Oxoglutarate + CoA + NAD+ => CO2 + NADH + Succinyl-CoA | cytosol | 1.2.1.52, 1.2.4.2, 1.8.1.4, 2.3.1.61 | PP_4187 and PP_4189 and PP_4188 | -
AST: Arginine succinyltransferase | L-Arginine + Succinyl-CoA => CoA + H+ + N2-Succinyl-L-arginine | cytosol | 2.3.1.109 | PP_4480 and PP_4479 | -
SADH: Succinylarginine dihydrolase | 2 H2O + 2 H+ + N2-Succinyl-L-arginine => CO2 + 2 Ammonium + N2-Succinyl-L-ornithine | cytosol | 3.5.3.23 | PP_4477 | -
SOTA: Succinylornithine transaminase | 2-Oxoglutarate + N2-Succinyl-L-ornithine => L-Glutamate + N2-Succinyl-L-glutamate 5-semialdehyde | cytosol | 2.6.1.81 | PP_4481 | -
GLU5K: Glutamate 5-kinase | ATP + L-Glutamate => ADP + L-Glutamate 5-phosphate | cytosol | 2.7.2.11 | PP_0691 | -
G5SD: Glutamate-5-semialdehyde dehydrogenase | L-Glutamate 5-phosphate + H+ + NADPH => L-Glutamate 5-semialdehyde + NADP+ + Phosphate | cytosol | 1.2.1.41 | PP_4811 | -
GLUCYS: Gamma-glutamylcysteine synthetase | ATP + L-Cysteine + L-Glutamate => ADP + Gamma-L-Glutamyl-L-cysteine + H+ + Phosphate | cytosol | 6.3.2.2 | PP_0243 | -
GTHS: Glutathione synthetase | ATP + Gamma-L-Glutamyl-L-cysteine + Glycine => ADP + Reduced glutathione + H+ + Phosphate | cytosol | 6.3.2.3 | PP_4993 | -
GTHPi: Glutathione peridoxase | 2 Reduced glutathione + Hydrogen peroxide <=> Oxidized glutathione + 2 H2O | cytosol | 1.11.1.9 | PP_0777 or PP_1874 or PP_1686 | -
GTHOr: Glutathione oxidoreductase | Oxidized glutathione + H+ + NADPH => 2 Reduced glutathione + NADP+ | cytosol | 1.8.1.7 | PP_3819 | -
GLUDC: Glutamate Decarboxylase | L-Glutamate + H+ => 4-Aminobutanoate + CO2 | cytosol | 4.1.1.15 | PP_0567 | -
GLUDy: Glutamate dehydrogenase (NADP) | L-Glutamate + H2O + NADP+ <=> 2-Oxoglutarate + H+ + NADPH + Ammonium | cytosol | 1.4.1.13, 1.4.1.3, 1.4.1.4 | PP_0675 | -
AKGt2rpp: 2-oxoglutarate reversible transport via symport (periplasm) | 2-Oxoglutarate [periplasm] + H+ [periplasm] <=> 2-Oxoglutarate [cytosol] + H+ [cytosol] | several | - | PP_1400 | -
DLYSOXGAT: D Lysine2 oxoglutarate aminotransferase | 2-Oxoglutarate + D-Lysine <=> 6-Amino-2-oxohexanoate + D-Glutamate | cytosol | - | PP_3590 | -
DLYSPYRAT: D Lysinepyruvate aminotransferase | D-Lysine + Pyruvate <=> 6-Amino-2-oxohexanoate + D-Alanine | cytosol | - | PP_3590 | -
ALAALAr: D-alanine-D-alanine ligase (reversible) | 2 D-Alanine + ATP <=> ADP + D-Alanyl-D-alanine + H+ + Phosphate | cytosol | 6.3.2.4 | PP_1339 or PP_4346 | -